Exchange/demand reaction in Leuconostoc mesenteroides
Subsystem of Leuconostoc_mesenteroides_subsp_cremoris_ATCC_19254 (opencobra/cobratoolbox), a genome-scale metabolic model of Leuconostoc mesenteroides. It holds 111 reactions and 113 genes.

1. DM atp(c) (DM_atp_c_)
   H2O + ATP -> H+ + phosphate + ADP  (cytosol)

2. DNA replication (dreplication)
   -> DNA replication  (cytosol)
   Genes: (586220.3.peg.1009 and 586220.3.peg.1178 and 586220.3.peg.1455 and 586220.3.peg.1460 and 586220.3.peg.1587 and 586220.3.peg.1588 and 586220.3.peg.1591 and 586220.3.peg.1592 and 586220.3.peg.207 and 586220.3.peg.208 and 586220.3.peg.24 and 586220.3.peg.336 and 586220.3.peg.404 and 586220.3.peg.428 and 586220.3.peg.43 and 586220.3.peg.51 and 586220.3.peg.52 and 586220.3.peg.636 and 586220.3.peg.638 and 586220.3.peg.674 and 586220.3.peg.952) or (586220.3.peg.1178 and 586220.3.peg.1455 and 586220.3.peg.1460 and 586220.3.peg.1587 and 586220.3.peg.1588 and 586220.3.peg.1591 and 586220.3.peg.1592 and 586220.3.peg.207 and 586220.3.peg.208 and 586220.3.peg.24 and 586220.3.peg.336 and 586220.3.peg.404 and 586220.3.peg.428 and 586220.3.peg.43 and 586220.3.peg.51 and 586220.3.peg.52 and 586220.3.peg.636 and 586220.3.peg.638 and 586220.3.peg.674 and 586220.3.peg.923 and 586220.3.peg.952)

3. Protein biosynthesis (pbiosynthesis)
   -> Protein biosynthesis  (cytosol)
   Genes: 586220.3.peg.1010 and 586220.3.peg.1036 and 586220.3.peg.1061 and 586220.3.peg.1088 and 586220.3.peg.1177 and 586220.3.peg.1179 and 586220.3.peg.1181 and 586220.3.peg.1193 and 586220.3.peg.1206 and 586220.3.peg.1414 and 586220.3.peg.1436 and 586220.3.peg.1464 and 586220.3.peg.1465 and 586220.3.peg.1466 and 586220.3.peg.1470 and 586220.3.peg.1511 and 586220.3.peg.1512 and 586220.3.peg.1520 and 586220.3.peg.1522 and 586220.3.peg.1523 and 586220.3.peg.1524 and 586220.3.peg.1528 and 586220.3.peg.1529 and 586220.3.peg.1530 and 586220.3.peg.1531 and 586220.3.peg.1532 and 586220.3.peg.1533 and 586220.3.peg.1534 and 586220.3.peg.1535 and 586220.3.peg.1536 and 586220.3.peg.1537 and 586220.3.peg.1538 and 586220.3.peg.1539 and 586220.3.peg.1540 and 586220.3.peg.1541 and 586220.3.peg.1542 and 586220.3.peg.1543 and 586220.3.peg.1544 and 586220.3.peg.1545 and 586220.3.peg.1546 and 586220.3.peg.1547 and 586220.3.peg.1554 and 586220.3.peg.1555 and 586220.3.peg.1560 and 586220.3.peg.1602 and 586220.3.peg.1640 and 586220.3.peg.1641 and 586220.3.peg.204 and 586220.3.peg.205 and 586220.3.peg.225 and 586220.3.peg.261 and 586220.3.peg.262 and 586220.3.peg.267 and 586220.3.peg.305 and 586220.3.peg.307 and 586220.3.peg.326 and 586220.3.peg.335 and 586220.3.peg.420 and 586220.3.peg.421 and 586220.3.peg.422 and 586220.3.peg.423 and 586220.3.peg.424 and 586220.3.peg.538 and 586220.3.peg.539 and 586220.3.peg.545 and 586220.3.peg.558 and 586220.3.peg.57 and 586220.3.peg.595 and 586220.3.peg.63 and 586220.3.peg.64 and 586220.3.peg.648 and 586220.3.peg.764 and 586220.3.peg.766 and 586220.3.peg.767 and 586220.3.peg.79 and 586220.3.peg.80 and 586220.3.peg.807 and 586220.3.peg.811

4. RNA transcription (rtranscription)
   -> RNA transcription  (cytosol)
   Genes: (586220.3.peg.1039 and 586220.3.peg.1282 and 586220.3.peg.1283 and 586220.3.peg.1521 and 586220.3.peg.1603 and 586220.3.peg.1734 and 586220.3.peg.202 and 586220.3.peg.23 and 586220.3.peg.298 and 586220.3.peg.405 and 586220.3.peg.879 and 586220.3.peg.942) or (586220.3.peg.1039 and 586220.3.peg.1282 and 586220.3.peg.1283 and 586220.3.peg.1521 and 586220.3.peg.1603 and 586220.3.peg.202 and 586220.3.peg.23 and 586220.3.peg.298 and 586220.3.peg.405 and 586220.3.peg.879 and 586220.3.peg.880 and 586220.3.peg.942)

Boundary reactions, cytosol, both ways: 4,5-dihydroxy-2,3-pentanedione; Produced biomass.

Boundary reactions, cytosol, leaves the system: teichuronic acid (GlcA + GalNac, 45 repeating unit); Thiamine diphosphate.

Boundary reactions, extracellular space, both ways: 4-hydroxybenzoate; acetate; acetaldehyde; L-alanine; L-alanyl-L-aspartate; L-alanyl-L-glutamine; L-alanyl-L-glutamate; L-alanylglycine; L-alanyl-L-histidine; L-alanyl-L-leucine; L-alanyl-L-threonine; L-arabinose; L-argininium(1+); Arsenobetaine; L-asparagine; L-aspartate(1-); Biotin; calcium(2+); Cadmium; L-cysteinylglycine; Citrate; Chloride; carbon dioxide; Co2+; crotonobetaine; Cu2+; L-cysteine; ethanol; Fe2+; Fe3+; Folate; Formate; Fumarate; D-Galactose; gamma-butyrobetaine; D-glucose; D-gluconate; L-glutamine; L-glutamate(1-); Glycine; Glycyl-L-asparagine; Glycyl-L-aspartate; glycine betaine; Glycerol; Gly-Cys; Glycyl-L-glutamine; Glycyl-L-glutamate; Glycylleucine; Glycyl-L-methionine; Glycylphenylalanine; Glycylproline; Glycyl-L-tyrosine; proton; Hydrogen; Water; Hg2+; L-histidine; Hypoxanthine; L-isoleucine; indole-3-acetate; potassium; (R)-lactate; (S)-lactate; L-leucine; L-lysinium(1+); (S)-malate(2-); Maltose; D-Mannose; mannotriose (beta-1,4); D-Methionine; L-methionine; L-methionyl-L-alanine; L-methionine-R-sulfoxide; L-Methionine Sulfoxide; magnesium; Mn2+; Sodium; Nicotinate; Ammonium; nickel; NMN; O2; Lead; L-phenylalanine; hydrogenphosphate; (R)-Pantothenate; L-proline; Putrescine; Pyridoxal; Riboflavin; sulfate; Spermidine; Stachyose; Sucrose; Thiamin; L-threonine; Trehalose; L-tyrosine; uracil; Urea; L-valine; aldehydo-D-xylose; Zinc.